2702.516 (emmamglass/bacterialvaginosis_interactions): Selenocompound metabolism
Organism: Gardnerella vaginalis
4 reactions and 11 genes.
The model file names no subsystems; reactions are grouped by the subsystem or pathway that their identifiers have in BiGG, VMH, KEGG or MetaCyc, so a group may be only a fragment of its pathway.
Identifiers like abq:ABAZ39_06030 are KEGG genes, often of other species, which seem to stand in for this genome's matching genes.

1. ATP:selenate adenylyltransferase, EC 2.7.7.4
   Selenate + ATP <-> PPi + Adenylylselenate  (cytosol)
   Genes: abq:ABAZ39_06030 or gak:X907_0578 or rpe:RPE_1761 or azt:TSH58p_03810 or pmob:HG718_01310

2. 5-methyltetrahydropteroyltri-L-glutamate:L-selenohomocysteine Se-methyltransferase, EC 2.1.1.13, 2.1.1.14
   Selenohomocysteine + 5-Methyltetrahydropteroyltri-L-glutamate <-> Selenomethionine + Tetrahydropteroyltri-L-glutamate  (cytosol)
   Genes: gva:HMPREF0424_0934 or daa:AKL17_2636

3. Hydrogen selenide:NADP+ oxidoreductase, EC 1.8.1.-, 1.8.1.9
   Selenite + 3 NADPH + 4 H+ <-> 3 H2O + 3 NADP + Selenide  (cytosol)
   Genes: gva:HMPREF0424_0054 or tpr:Tpau_2496 or ffa:FFWV33_10370 or sfu:Sfum_3874

4. methaneselenol:NADP+ oxidoreductase, EC 1.8.1.9
   Methylselenic acid + 2 NADPH + 3 H+ <-> Methaneselenol + 2 H2O + 2 NADP  (cytosol)
   Genes: gva:HMPREF0424_0054 or tpr:Tpau_2496 or ffa:FFWV33_10370 or sfu:Sfum_3874